# Purine metabolism - Escherichia coli O157:H7 Xuzhou21 (EHEC)
KEGG pathway elx00230
Organism: Escherichia coli O157:H7 Xuzhou21 (EHEC) (Prokaryotes > Bacteria > Enterobacteria > Escherichia)
Genes are placed on KEGG's reference pathway by orthology. The organism may not use every step.
Class: Metabolism > Nucleotide metabolism

## De novo purine biosynthesis, PRPP + glutamine => IMP (module M00048, complete in this genome)
Step 1: 5-Phospho-alpha-D-ribose 1-diphosphate + L-Glutamine => 5-Phosphoribosylamine. 5-Phosphoribosylamine + Diphosphate + L-Glutamate <=> L-Glutamine + 5-Phospho-alpha-D-ribose 1-diphosphate + H2O (R01072, EC 2.4.2.14). Catalysed by amidophosphoribosyltransferase: CDCO157_2960.
Step 2: 5-Phosphoribosylamine => 5'-Phosphoribosylglycinamide. ATP + 5-Phosphoribosylamine + Glycine <=> ADP + Orthophosphate + 5'-Phosphoribosylglycinamide (R04144, EC 6.3.4.13). Catalysed by phosphoribosylamine---glycine ligase: CDCO157_4669.
Step 3: 5'-Phosphoribosylglycinamide => 5'-Phosphoribosyl-N-formylglycinamide. 10-Formyltetrahydrofolate + 5'-Phosphoribosylglycinamide <=> Tetrahydrofolate + 5'-Phosphoribosyl-N-formylglycinamide (R04325, EC 2.1.2.2). Catalysed by phosphoribosylglycinamide formyltransferase 1: purN (CDCO157_3128). Alternatively: Formate + ATP + 5'-Phosphoribosylglycinamide <=> ADP + Orthophosphate + 5'-Phosphoribosyl-N-formylglycinamide (R06974, EC 6.3.1.21). Catalysed by phosphoribosylglycinamide formyltransferase 2: purT (CDCO157_2394).
Step 4: 5'-Phosphoribosyl-N-formylglycinamide => 2-(Formamido)-N1-(5'-phosphoribosyl)acetamidine. ATP + 5'-Phosphoribosyl-N-formylglycinamide + L-Glutamine + H2O <=> ADP + Orthophosphate + 2-(Formamido)-N1-(5'-phosphoribosyl)acetamidine + L-Glutamate (R04463, EC 6.3.5.3). Catalysed by phosphoribosylformylglycinamidine synthase: CDCO157_3191.
Step 5: 2-(Formamido)-N1-(5'-phosphoribosyl)acetamidine => Aminoimidazole ribotide. ATP + 2-(Formamido)-N1-(5'-phosphoribosyl)acetamidine <=> ADP + Orthophosphate + Aminoimidazole ribotide (R04208, EC 6.3.3.1). Catalysed by phosphoribosylformylglycinamidine cyclo-ligase: CDCO157_3127.
Step 6: Aminoimidazole ribotide => 5-Carboxyamino-1-(5-phospho-D-ribosyl)imidazole. ATP + Aminoimidazole ribotide + HCO3- <=> ADP + Orthophosphate + 5-Carboxyamino-1-(5-phospho-D-ribosyl)imidazole (R07404, EC 6.3.4.18). Catalysed by 5-(carboxyamino)imidazole ribonucleotide synthase: CDCO157_0567.
Step 7: 5-Carboxyamino-1-(5-phospho-D-ribosyl)imidazole <=> 1-(5-Phospho-D-ribosyl)-5-amino-4-imidazolecarboxylate (R07405, EC 5.4.99.18). Catalysed by 5-(carboxyamino)imidazole ribonucleotide mutase: CDCO157_0568.
Step 8: 1-(5-Phospho-D-ribosyl)-5-amino-4-imidazolecarboxylate <=> 1-(5'-Phosphoribosyl)-5-amino-4-(N-succinocarboxamide)-imidazole. ATP + 1-(5-Phospho-D-ribosyl)-5-amino-4-imidazolecarboxylate + L-Aspartate <=> ADP + Orthophosphate + 1-(5'-Phosphoribosyl)-5-amino-4-(N-succinocarboxamide)-imidazole (R04591, EC 6.3.2.6). Catalysed by phosphoribosylaminoimidazole-succinocarboxamide synthase: CDCO157_3104.
Step 9: 1-(5'-Phosphoribosyl)-5-amino-4-(N-succinocarboxamide)-imidazole <=> 1-(5'-Phosphoribosyl)-5-amino-4-imidazolecarboxamide. 1-(5'-Phosphoribosyl)-5-amino-4-(N-succinocarboxamide)-imidazole <=> Fumarate + 1-(5'-Phosphoribosyl)-5-amino-4-imidazolecarboxamide (R04559, EC 4.3.2.2). Catalysed by adenylosuccinate lyase: CDCO157_1535.
Step 10: 1-(5'-Phosphoribosyl)-5-amino-4-imidazolecarboxamide => 1-(5'-Phosphoribosyl)-5-formamido-4-imidazolecarboxamide. 10-Formyltetrahydrofolate + 1-(5'-Phosphoribosyl)-5-amino-4-imidazolecarboxamide <=> Tetrahydrofolate + 1-(5'-Phosphoribosyl)-5-formamido-4-imidazolecarboxamide (R04560, EC 2.1.2.3). Catalysed by phosphoribosylaminoimidazolecarboxamide formyltransferase / IMP cyclohydrolase: purH (CDCO157_4670).
Step 11: 1-(5'-Phosphoribosyl)-5-formamido-4-imidazolecarboxamide <=> IMP. IMP + H2O <=> 1-(5'-Phosphoribosyl)-5-formamido-4-imidazolecarboxamide (R01127, EC 3.5.4.10). Catalysed by phosphoribosylaminoimidazolecarboxamide formyltransferase / IMP cyclohydrolase: purH.

## Adenine ribonucleotide degradation, AMP => Urate (module M00958, complete in this genome)
Step 1: AMP => IMP. Reaction R00181. No gene is listed for this step.
Step 2: IMP => Inosine. IMP + H2O <=> Inosine + Orthophosphate (R01126, EC 3.1.3.5, 3.1.3.-). Catalysed by 5'-nucleotidase: CDCO157_0687; 5'/3'-nucleotidase: surE (CDCO157_3358); 5'-nucleotidase / UDP-sugar diphosphatase: ushA (CDCO157_0521); GMP/IMP 5'-nucleotidase: CDCO157_3982.
Step 3: From the substrate of step 1: AMP => Adenosine. AMP + H2O <=> Adenosine + Orthophosphate (R00183, EC 3.1.3.5). Catalysed by 5'-nucleotidase: CDCO157_0687; 5'/3'-nucleotidase: surE; 5'-nucleotidase / UDP-sugar diphosphatase: ushA.
Step 4: Adenosine => Inosine. Adenosine + H2O <=> Inosine + Ammonia (R01560, EC 3.5.4.4). Catalysed by adenosine deaminase: CDCO157_2164; purine-nucleoside/S-methyl-5'-thioadenosine phosphorylase / adenosine deaminase: CDCO157_3222.
Step 5: Inosine <=> Hypoxanthine. Inosine + Orthophosphate <=> Hypoxanthine + alpha-D-Ribose 1-phosphate (R01863, EC 2.4.2.1). Catalysed by purine-nucleoside phosphorylase: deoD (CDCO157_5027); purine-nucleoside/S-methyl-5'-thioadenosine phosphorylase / adenosine deaminase: CDCO157_3222; purine/pyrimidine-nucleoside phosphorylase: CDCO157_0429.
Step 6: Hypoxanthine => Xanthine. Hypoxanthine + NAD+ + H2O <=> Xanthine + NADH + H+ (R01768, EC 1.17.1.4). Catalysed by xanthine dehydrogenase molybdenum-binding subunit: CDCO157_3492; xanthine dehydrogenase YagR molybdenum-binding subunit: CDCO157_0309; xanthine dehydrogenase YagS FAD-binding subunit: CDCO157_0310; xanthine dehydrogenase FAD-binding subunit: CDCO157_3493; xanthine dehydrogenase iron-sulfur-binding subunit: CDCO157_3494; xanthine dehydrogenase YagT iron-sulfur-binding subunit: CDCO157_0311.
Step 7: Xanthine => Urate. Xanthine + NAD+ + H2O <=> Urate + NADH + H+ (R02103, EC 1.17.1.4). Catalysed by xanthine dehydrogenase molybdenum-binding subunit: CDCO157_3492; xanthine dehydrogenase YagR molybdenum-binding subunit: CDCO157_0309; xanthine dehydrogenase YagS FAD-binding subunit: CDCO157_0310; xanthine dehydrogenase FAD-binding subunit: CDCO157_3493; xanthine dehydrogenase iron-sulfur-binding subunit: CDCO157_3494; xanthine dehydrogenase YagT iron-sulfur-binding subunit: CDCO157_0311.

## Guanine ribonucleotide biosynthesis, IMP => GDP,GTP (module M00050, complete in this genome)
Step 1: IMP => Xanthosine 5'-phosphate. IMP + NAD+ + H2O <=> Xanthosine 5'-phosphate + NADH + H+ (R01130, EC 1.1.1.205). Catalysed by IMP dehydrogenase: CDCO157_3137.
Step 2: Xanthosine 5'-phosphate => GMP. ATP + Xanthosine 5'-phosphate + Ammonia <=> AMP + Diphosphate + GMP (R01230, EC 6.3.5.2). Catalysed by GMP synthase (glutamine-hydrolysing): guaA (CDCO157_3136). Alternatively: ATP + Xanthosine 5'-phosphate + L-Glutamine + H2O <=> AMP + Diphosphate + GMP + L-Glutamate (R01231, EC 6.3.5.2). Catalysed by GMP synthase (glutamine-hydrolysing): guaA.
Step 3: GMP <=> GDP. ATP + GMP <=> ADP + GDP (R00332, EC 2.7.4.8). Catalysed by guanylate kinase: gmk (CDCO157_4261).
Step 4: GDP <=> GTP. ATP + GDP <=> ADP + GTP (R00330, EC 2.7.4.6). Catalysed by nucleoside-diphosphate kinase: ndk (CDCO157_3147).

## Adenine ribonucleotide biosynthesis, IMP => ADP,ATP (module M00049, complete in this genome)
Step 1: IMP => N6-(1,2-Dicarboxyethyl)-AMP. GTP + IMP + L-Aspartate <=> GDP + Orthophosphate + N6-(1,2-Dicarboxyethyl)-AMP (R01135, EC 6.3.4.4). Catalysed by adenylosuccinate synthase: CDCO157_4839.
Step 2: N6-(1,2-Dicarboxyethyl)-AMP => AMP. N6-(1,2-Dicarboxyethyl)-AMP <=> Fumarate + AMP (R01083, EC 4.3.2.2). Catalysed by adenylosuccinate lyase: CDCO157_1535.
Step 3: AMP <=> ADP. ATP + AMP <=> 2 ADP (R00127, EC 2.7.4.3). Catalysed by adenylate kinase: adk (CDCO157_0515).
Step 4: ADP <=> ATP. ATP + NDP <=> ADP + Nucleoside triphosphate (R00331, EC 2.7.4.6). Catalysed by nucleoside-diphosphate kinase: ndk.

## Deoxyribonucleotide biosynthesis, ADP/GDP/CDP/UDP => dATP/dGTP/dCTP/dUTP (module M00053, complete in this genome)
Step 1: ADP => dADP. dADP + Thioredoxin disulfide + H2O <=> Thioredoxin + ADP (R02017, EC 1.17.4.1). Catalysed by ribonucleoside-diphosphate reductase alpha chain: CDCO157_2881, CDCO157_3299; ribonucleoside-diphosphate reductase beta chain: nrdB (CDCO157_2882), nrdF (CDCO157_3300).
Step 2: dADP <=> dATP. ATP + dADP <=> ADP + dATP (R01137, EC 2.7.4.6). Catalysed by nucleoside-diphosphate kinase: ndk.
Step 3: New starting compound: GDP => dGDP. dGDP + Thioredoxin disulfide + H2O <=> GDP + Thioredoxin (R02019, EC 1.17.4.1). Catalysed by ribonucleoside-diphosphate reductase alpha chain: CDCO157_2881, CDCO157_3299; ribonucleoside-diphosphate reductase beta chain: nrdB, nrdF.
Step 4: dGDP <=> dGTP. ATP + dGDP <=> ADP + dGTP (R01857, EC 2.7.4.6). Catalysed by nucleoside-diphosphate kinase: ndk.
Step 5: New starting compound: CDP => dCDP. dCDP + Thioredoxin disulfide + H2O <=> Thioredoxin + CDP (R02024, EC 1.17.4.1). Catalysed by ribonucleoside-diphosphate reductase alpha chain: CDCO157_2881, CDCO157_3299; ribonucleoside-diphosphate reductase beta chain: nrdB, nrdF.
Step 6: dCDP => dCTP. ATP + dCDP <=> ADP + dCTP (R02326, EC 2.7.4.6). Catalysed by nucleoside-diphosphate kinase: ndk.
Step 7: New starting compound: UDP => dUDP. dUDP + Thioredoxin disulfide + H2O <=> Thioredoxin + UDP (R02018, EC 1.17.4.1). Catalysed by ribonucleoside-diphosphate reductase alpha chain: CDCO157_2881, CDCO157_3299; ribonucleoside-diphosphate reductase beta chain: nrdB, nrdF.
Step 8: dUDP => dUTP. ATP + dUDP <=> ADP + dUTP (R02331, EC 2.7.4.6). Catalysed by nucleoside-diphosphate kinase: ndk.

## Guanine ribonucleotide degradation, GMP => Urate (module M00959, complete in this genome)
Step 1: GMP => Guanosine. GMP + H2O <=> Guanosine + Orthophosphate (R01227, EC 3.1.3.5, 3.1.3.-). Catalysed by 5'-nucleotidase: CDCO157_0687; 5'/3'-nucleotidase: surE; 5'-nucleotidase / UDP-sugar diphosphatase: ushA; GMP/IMP 5'-nucleotidase: CDCO157_3982.
Step 2: Guanosine <=> Guanine. Guanosine + Orthophosphate <=> Guanine + alpha-D-Ribose 1-phosphate (R02147, EC 2.4.2.1). Catalysed by purine-nucleoside phosphorylase: deoD; purine-nucleoside/S-methyl-5'-thioadenosine phosphorylase / adenosine deaminase: CDCO157_3222; purine/pyrimidine-nucleoside phosphorylase: CDCO157_0429.
Step 3: Guanine => Xanthine. Guanine + H2O <=> Xanthine + Ammonia (R01676, EC 3.5.4.3). Catalysed by guanine deaminase: CDCO157_3509.
Step 4: Xanthine => Urate. Reaction R02103 (CDCO157_3492, CDCO157_0309, CDCO157_0310, CDCO157_3493, CDCO157_3494, CDCO157_0311), as in step 7 of module M00958.

## Further reactions
5-Hydroxyisourate => 5-Hydroxy-2-oxo-4-ureido-2,5-dihydro-1H-imidazole-5-carboxylate. 5-Hydroxyisourate + H2O <=> 5-Hydroxy-2-oxo-4-ureido-2,5-dihydro-1H-imidazole-5-carboxylate (R06601, EC 3.5.2.17). Catalysed by 5-hydroxyisourate hydrolase: CDCO157_2502.
D-Ribose 5-phosphate => 5-Phospho-alpha-D-ribose 1-diphosphate. ATP + D-Ribose 5-phosphate <=> AMP + 5-Phospho-alpha-D-ribose 1-diphosphate (R01049, EC 2.7.6.1). Catalysed by ribose-phosphate pyrophosphokinase: CDCO157_1640.
1-(5'-Phosphoribosyl)-5-amino-4-imidazolecarboxamide <=> 5-Amino-4-imidazolecarboxyamide. 1-(5'-Phosphoribosyl)-5-amino-4-imidazolecarboxamide + Diphosphate <=> 5-Amino-4-imidazolecarboxyamide + 5-Phospho-alpha-D-ribose 1-diphosphate (R04378, EC 2.4.2.7). Catalysed by adenine phosphoribosyltransferase: CDCO157_0510.
AMP => Adenine. AMP + H2O <=> Adenine + D-Ribose 5-phosphate (R00182, EC 3.2.2.4). Catalysed by AMP nucleosidase: CDCO157_2565; pyrimidine/purine-5'-nucleotide nucleosidase: CDCO157_3410.
Adenine => Hypoxanthine. Adenine + H2O <=> Hypoxanthine + Ammonia (R01244, EC 3.5.4.2). Catalysed by adenine deaminase: CDCO157_4337.
Hypoxanthine => IMP. IMP + Diphosphate <=> Hypoxanthine + 5-Phospho-alpha-D-ribose 1-diphosphate (R01132, EC 2.4.2.8). Catalysed by hypoxanthine phosphoribosyltransferase: CDCO157_0127.
Adenine <=> Deoxyadenosine. Deoxyadenosine + Orthophosphate <=> Adenine + 2-Deoxy-D-ribose 1-phosphate (R02557, EC 2.4.2.1). Catalysed by purine-nucleoside phosphorylase: deoD.
dAMP <=> dADP. ATP + dAMP <=> ADP + dADP (R01547, EC 2.7.4.3). Catalysed by adenylate kinase: adk.
dAMP <=> Deoxyadenosine. dAMP + H2O <=> Deoxyadenosine + Orthophosphate (R02088, EC 3.1.3.5, 3.1.3.89). Catalysed by 5'-nucleotidase: CDCO157_0687; 5'/3'-nucleotidase: surE; 5'-deoxynucleotidase: CDCO157_2939; 5'-nucleotidase / UDP-sugar diphosphatase: ushA.
Deoxyadenosine => Deoxyinosine. Deoxyadenosine + H2O <=> Deoxyinosine + Ammonia (R02556, EC 3.5.4.4). Catalysed by adenosine deaminase: CDCO157_2164.
Deoxyinosine <=> Hypoxanthine. Deoxyinosine + Orthophosphate <=> Hypoxanthine + 2-Deoxy-D-ribose 1-phosphate (R02748, EC 2.4.2.1). Catalysed by purine-nucleoside phosphorylase: deoD.
AMP <=> Adenine. AMP + Diphosphate <=> Adenine + 5-Phospho-alpha-D-ribose 1-diphosphate (R00190, EC 2.4.2.7). Catalysed by adenine phosphoribosyltransferase: CDCO157_0510.
Inosine <=> IMP. ATP + Inosine <=> ADP + IMP (R01131, EC 2.7.1.73). Catalysed by inosine kinase: CDCO157_0518.
Adenosine <=> Adenine. Adenosine + Orthophosphate <=> Adenine + alpha-D-Ribose 1-phosphate (R01561, EC 2.4.2.1). Catalysed by purine-nucleoside phosphorylase: deoD; purine-nucleoside/S-methyl-5'-thioadenosine phosphorylase / adenosine deaminase: CDCO157_3222; purine/pyrimidine-nucleoside phosphorylase: CDCO157_0429.
Xanthine => Xanthosine 5'-phosphate. Xanthosine 5'-phosphate + Diphosphate <=> Xanthine + 5-Phospho-alpha-D-ribose 1-diphosphate (R02142, EC 2.4.2.22, 2.4.2.8). Catalysed by hypoxanthine phosphoribosyltransferase: CDCO157_0127; xanthine phosphoribosyltransferase: CDCO157_0262.
Xanthosine 5'-phosphate => Xanthosine. Xanthosine 5'-phosphate + H2O <=> Xanthosine + Orthophosphate (R02719, EC 3.1.3.5). Catalysed by 5'-nucleotidase: CDCO157_0687; 5'/3'-nucleotidase: surE; 5'-nucleotidase / UDP-sugar diphosphatase: ushA.
Xanthosine <=> Xanthine. Xanthosine + Orthophosphate <=> Xanthine + alpha-D-Ribose 1-phosphate (R02297, EC 2.4.2.1). Catalysed by purine-nucleoside phosphorylase: deoD; purine/pyrimidine-nucleoside phosphorylase: CDCO157_0429.
Allantoate => (S)-Ureidoglycine. Allantoate + H2O <=> (S)-Ureidoglycine + Ammonia + CO2 (R02423, EC 3.5.3.9). Catalysed by allantoate deiminase: CDCO157_0561.
(S)-Ureidoglycine => (S)-Ureidoglycolate. (S)-Ureidoglycine + H2O <=> (S)-Ureidoglycolate + Ammonia (R05554, EC 3.5.3.26). Catalysed by (S)-ureidoglycine aminohydrolase: CDCO157_0560.
(S)-Ureidoglycolate <=> Urea + Glyoxylate. (S)-Ureidoglycolate <=> Glyoxylate + Urea (R00776, EC 4.3.2.3). Catalysed by ureidoglycolate lyase: CDCO157_0551.
Urea => HCO3- + Ammonia. Urea + 2 H2O <=> HCO3- + 2 Ammonia (R13420, EC 3.5.1.5). Catalysed by urease subunit alpha: ureC (CDCO157_1267); urease subunit beta: ureB (CDCO157_1266); urease subunit gamma: ureA (CDCO157_1265).
(S)-Ureidoglycolate => Oxalureate. (S)-Ureidoglycolate + NAD+ <=> Oxalureate + NADH + H+ (R02935, EC 1.1.1.350). Catalysed by ureidoglycolate dehydrogenase (NAD+): CDCO157_0562.
Oxalureate => Oxamate + Carbamoyl phosphate. Carbamoyl phosphate + Oxamate <=> Orthophosphate + Oxalureate (R02937, EC 2.1.3.5). Catalysed by oxamate carbamoyltransferase subunit AllF: CDCO157_0563; oxamate carbamoyltransferase subunit AllG: CDCO157_0564; oxamate carbamoyltransferase subunit AllH: CDCO157_0565.
Carbamoyl phosphate => HCO3- + Ammonia. ATP + Ammonia + HCO3- <=> ADP + Carbamoyl phosphate + H2O (R00150, EC 2.7.2.2). Catalysed by carbamate kinase: CDCO157_0360, CDCO157_0566, CDCO157_3500.
(S)-Ureidoglycolate => Oxalureate. (S)-Ureidoglycolate + NADP+ <=> Oxalureate + NADPH + H+ (R02936, EC 1.1.1.154). Catalysed by ureidoglycolate dehydrogenase (NAD+): CDCO157_0562.
P1,P4-Bis(5'-adenosyl)tetraphosphate => ADP. P1,P4-Bis(5'-adenosyl)tetraphosphate + H2O <=> 2 ADP (R00125, EC 3.6.1.41). Catalysed by bis(5'-nucleosyl)-tetraphosphatase (symmetrical): apaH (CDCO157_0053).
ATP => AMP. ATP + H2O <=> AMP + Diphosphate (R00087, EC 3.6.1.9). Catalysed by nucleoside triphosphate diphosphatase: mazG (CDCO157_3396).
ATP => 3',5'-Cyclic AMP. ATP <=> 3',5'-Cyclic AMP + Diphosphate (R00089, EC 4.6.1.1). Catalysed by adenylate cyclase, class 1: cyaA (CDCO157_4473).
3',5'-Cyclic AMP => AMP. 3',5'-Cyclic AMP + H2O <=> AMP (R00191, EC 3.1.4.53). Catalysed by 3',5'-cyclic-AMP phosphodiesterase: CDCO157_3661.
ATP => dATP. ATP + Formate <=> dATP + CO2 + H2O (R11634, EC 1.1.98.6). Catalysed by ribonucleoside-triphosphate reductase (formate): CDCO157_4901.
GMP => IMP. IMP + Ammonia + NADP+ <=> GMP + NADPH + H+ (R01134, EC 1.7.1.7). Catalysed by GMP reductase: CDCO157_0106.
GMP <=> Guanosine. ATP + Guanosine <=> ADP + GMP (R01228, EC 2.7.1.73). Catalysed by inosine kinase: CDCO157_0518.
Guanine => GMP. GMP + Diphosphate <=> Guanine + 5-Phospho-alpha-D-ribose 1-diphosphate (R01229, EC 2.4.2.22, 2.4.2.8). Catalysed by hypoxanthine phosphoribosyltransferase: CDCO157_0127; xanthine phosphoribosyltransferase: CDCO157_0262.
dGTP => dGMP. dGTP + H2O <=> dGMP + Diphosphate (R01855, EC 3.6.1.-). Catalysed by XTP/dITP diphosphohydrolase: CDCO157_3581.
dGMP <=> Deoxyguanosine. dGMP + H2O <=> Deoxyguanosine + Orthophosphate (R01968, EC 3.1.3.5, 3.1.3.89). Catalysed by 5'-nucleotidase: CDCO157_0687; 5'/3'-nucleotidase: surE; 5'-deoxynucleotidase: CDCO157_2939; 5'-nucleotidase / UDP-sugar diphosphatase: ushA.
dGMP <=> dGDP. ATP + dGMP <=> ADP + dGDP (R02090, EC 2.7.4.8). Catalysed by guanylate kinase: gmk.
N6-Succino-2-amino-2'-deoxyadenylate => dZMP. N6-Succino-2-amino-2'-deoxyadenylate <=> dZMP + Fumarate (R12851, EC 4.3.2.2). Catalysed by adenylosuccinate lyase: CDCO157_1535.
dZMP => dZDP. dZMP + ATP <=> dZDP + ADP (R12852, EC 2.7.4.8). Catalysed by guanylate kinase: gmk.
dZDP => dZTP. dZDP + ATP <=> dZTP + ADP (R12853, EC 2.7.4.6). Catalysed by nucleoside-diphosphate kinase: ndk.
Deoxyguanosine <=> Guanine. Deoxyguanosine + Orthophosphate <=> Guanine + 2-Deoxy-D-ribose 1-phosphate (R01969, EC 2.4.2.1). Catalysed by purine-nucleoside phosphorylase: deoD.
dGTP => Deoxyguanosine. dGTP + H2O <=> Deoxyguanosine + Triphosphate (R01856, EC 3.1.5.1). Catalysed by dGTPase: dgt (CDCO157_0162).
GTP => GMP. GTP + H2O <=> GMP + Diphosphate (R00426, EC 3.6.1.9). Catalysed by nucleoside triphosphate diphosphatase: mazG.
GTP => Guanosine 3'-diphosphate 5'-triphosphate. ATP + GTP <=> AMP + Guanosine 3'-diphosphate 5'-triphosphate (R00429, EC 2.7.6.5). Catalysed by GTP pyrophosphokinase: relA (CDCO157_3399); GTP diphosphokinase / guanosine-3',5'-bis(diphosphate) 3'-diphosphatase: CDCO157_4263.
Guanosine 3'-diphosphate 5'-triphosphate <=> Guanosine 3',5'-bis(diphosphate). Guanosine 3'-diphosphate 5'-triphosphate + H2O <=> Guanosine 3',5'-bis(diphosphate) + Orthophosphate (R03409, EC 3.6.1.11, 3.6.1.40). Catalysed by exopolyphosphatase / guanosine-5'-triphosphate,3'-diphosphate pyrophosphatase: CDCO157_3130, CDCO157_4448.
Guanosine 3',5'-bis(diphosphate) <=> GDP. Guanosine 3',5'-bis(diphosphate) + H2O <=> GDP + Diphosphate (R00336, EC 3.1.7.2). Catalysed by GTP diphosphokinase / guanosine-3',5'-bis(diphosphate) 3'-diphosphatase: CDCO157_4263.
GTP => 3',5'-Cyclic GMP. GTP <=> 3',5'-Cyclic GMP + Diphosphate (R00434, EC 4.6.1.1). Catalysed by adenylate cyclase, class 1: cyaA.
GTP => dGTP. GTP + Formate <=> dGTP + CO2 + H2O (R11633, EC 1.1.98.6). Catalysed by ribonucleoside-triphosphate reductase (formate): CDCO157_4901.
ITP => IDP. ITP + H2O <=> IDP + Orthophosphate (R00719, EC 3.6.1.73). Catalysed by inosine/xanthosine triphosphatase: CDCO157_5036.
IDP <=> ITP. ATP + IDP <=> ADP + ITP (R00722, EC 2.7.4.6). Catalysed by nucleoside-diphosphate kinase: ndk.
ITP => IMP. ITP + H2O <=> IMP + Diphosphate (R00720, EC 3.6.1.66). Catalysed by XTP/dITP diphosphohydrolase: CDCO157_3581; nucleoside triphosphate diphosphatase: mazG.
ADP-ribose => D-Ribose 5-phosphate. ADP-ribose + H2O <=> AMP + D-Ribose 5-phosphate (R01054, EC 3.6.1.13, 3.6.1.-). Catalysed by ADP-ribose diphosphatase: nudF (CDCO157_3663); ADP compounds hydrolase: nudE (CDCO157_3980).
alpha-D-Ribose 1-phosphate <=> D-Ribose 5-phosphate (R01057, EC 5.4.2.2, 5.4.2.7). Catalysed by phosphoglucomutase: CDCO157_0699; phosphopentomutase: CDCO157_5026.
XTP => Xanthosine 5'-phosphate. XTP + H2O <=> Xanthosine 5'-phosphate + Diphosphate (R02720, EC 3.6.1.66). Catalysed by XTP/dITP diphosphohydrolase: CDCO157_3581.
dIDP <=> dITP. ATP + dIDP <=> ADP + dITP (R03530, EC 2.7.4.6). Catalysed by nucleoside-diphosphate kinase: ndk.
dITP => 2'-Deoxyinosine 5'-phosphate. dITP + H2O <=> 2'-Deoxyinosine 5'-phosphate + Diphosphate (R03531, EC 3.6.1.66). Catalysed by XTP/dITP diphosphohydrolase: CDCO157_3581.
2',3'-Cyclic AMP => 3'-AMP. 2',3'-Cyclic AMP + H2O <=> 3'-AMP (R03537, EC 3.1.4.16). Catalysed by 2',3'-cyclic-nucleotide 2'-phosphodiesterase / 3'-nucleotidase: cpdB (CDCO157_4877).
3'-AMP => Adenosine. 3'-AMP + H2O <=> Adenosine + Orthophosphate (R01562, EC 3.1.3.6). Catalysed by 2',3'-cyclic-nucleotide 2'-phosphodiesterase / 3'-nucleotidase: cpdB; 5'/3'-nucleotidase: surE.
2',3'-Cyclic GMP => Guanosine 3'-phosphate. 2',3'-Cyclic GMP + H2O <=> Guanosine 3'-phosphate (R05135, EC 3.1.4.16). Catalysed by 2',3'-cyclic-nucleotide 2'-phosphodiesterase / 3'-nucleotidase: cpdB.
Guanosine 3'-phosphate => Guanosine. Guanosine 3'-phosphate + H2O <=> Guanosine + Orthophosphate (R02148, EC 3.1.3.6). Catalysed by 2',3'-cyclic-nucleotide 2'-phosphodiesterase / 3'-nucleotidase: cpdB; 5'/3'-nucleotidase: surE.
Sulfate => Adenylyl sulfate. ATP + Sulfate <=> Diphosphate + Adenylyl sulfate (R00529, EC 2.7.7.4). Catalysed by sulfate adenylyltransferase subunit 1: cysN (CDCO157_3365); sulfate adenylyltransferase subunit 2: CDCO157_3366.
Adenylyl sulfate => 3'-Phosphoadenylyl sulfate. ATP + Adenylyl sulfate <=> ADP + 3'-Phosphoadenylyl sulfate (R00509, EC 2.7.1.25). Catalysed by adenylylsulfate kinase: CDCO157_3364.

## Modules complete in this genome
De novo purine biosynthesis, PRPP + glutamine => IMP (M00048)
Adenine ribonucleotide biosynthesis, IMP => ADP,ATP (M00049)
Guanine ribonucleotide biosynthesis, IMP => GDP,GTP (M00050)
Deoxyribonucleotide biosynthesis, ADP/GDP/CDP/UDP => dATP/dGTP/dCTP/dUTP (M00053)
PRPP biosynthesis, ribose-5P => PRPP (M00005)
Guanine ribonucleotide degradation, GMP => Urate (M00959)
Adenine ribonucleotide degradation, AMP => Urate (M00958)
